AGORA 1.03 Bacillus mojavensis RO-H-1 = KCTC3706: Pyrimidine synthesis
Organism: Bacillus mojavensis RO-H-1 = KCTC3706
24 reactions and 17 genes.

1. Carbamoyl-Phosphate Synthase (Glutamine-Hydrolysing) (CBPS), EC 6.3.5.5
   2 ATP + L-glutamine + H2O + Bicarbonate → 2 ADP + Carbamoyl phosphate + L-glutamate(1-) + 2 H+ + phosphate  (cytosol)
   Genes: 1051501.3.peg.2455 or 1051501.3.peg.2456 or 1051501.3.peg.2986 or 1051501.3.peg.2987

2. aspartate carbamoyltransferase (ASPCT), EC 2.1.3.2
   L-aspartate(1-) + Carbamoyl phosphate → N-Carbamoyl-L-aspartate + H+ + phosphate  (cytosol)
   Genes: 1051501.3.peg.2984

3. Dihydroorotase (DHORTS), EC 3.5.2.3
   (S)-dihydroorotate + H2O ⇌ N-Carbamoyl-L-aspartate + H+  (cytosol)
   Genes: 1051501.3.peg.2985

4. CTP Synthase (Glutamine) (CTPS2), EC 6.3.4.2
   ATP + L-glutamine + H2O + UTP → ADP + CTP + L-glutamate(1-) + 2 H+ + phosphate  (cytosol)
   Genes: 1051501.3.peg.824

5. dihydoorotic acid dehydrogenase (quinone8) (DHORD2)
   (S)-dihydroorotate + Ubiquinone-8 → Orotate + Ubiquinol-8  (cytosol)
   Genes: 1051501.3.peg.2988 or 1051501.3.peg.2989

6. Orotidine-5-phosphate pyrophosphate phosphoribosyltransferase (OROTPT)
   Orotate + 5-Phospho-alpha-D-ribose 1-diphosphate → Orotidine 5-phosphate + Diphosphate  (cytosol)
   Genes: 1051501.3.peg.2991

7. Orotidine-5-Phosphate Decarboxylase (OMPDC), EC 4.1.1.23
   H+ + Orotidine 5-phosphate → CO2 + UMP  (cytosol)
   Genes: 1051501.3.peg.2990

8. dihydroorotic acid (menaquinone-8) (DHORD5)
   (S)-dihydroorotate + Menaquinone 8 → Menaquinol 8 + Orotate  (cytosol)
   Genes: 1051501.3.peg.2988 or 1051501.3.peg.2989

9. thymidine kinase GTPThymidine (TMDK2)
   GTP + Thymidine → dTMP + GDP + H+  (cytosol)

10. Uridine Kinase (ATP:Uridine) (URIK1), EC 2.7.1.213, 2.7.1.48
   ATP + Uridine → ADP + H+ + UMP  (cytosol)
   Genes: g.206745.CDS.3294

11. cytidine kinase (dCTP:Cytidine) (URIK10)
   Cytidine + dCTP → CMP + dCDP + H+  (cytosol)
   Genes: g.206745.CDS.3294

12. cytidine kinase (dUTP:Cytidine) (URIK11)
   Cytidine + dUTP → CMP + dUDP + H+  (cytosol)
   Genes: g.206745.CDS.3294

13. cytidine kinase (dATP:Cytidine) (URIK12)
   Cytidine + dATP → CMP + dADP + H+  (cytosol)
   Genes: g.206745.CDS.3294

14. cytidine kinase (dGTP:Cytidine) (URIK13)
   Cytidine + dGTP → CMP + dGDP + H+  (cytosol)
   Genes: g.206745.CDS.3294

15. cytidine kinase (dTTP:Cytidine) (URIK14)
   Cytidine + dTTP → CMP + dTDP + H+  (cytosol)
   Genes: g.206745.CDS.3294

16. uridine kinase (GTP:Uridine) (URIK2), EC 2.7.1.48
   GTP + Uridine → GDP + H+ + UMP  (cytosol)
   Genes: g.206745.CDS.3294

17. Urik3 (URIK3), EC 2.7.1.48
   ITP(3-) + Uridine → H+ + IDP(3-) + UMP  (cytosol)
   Genes: g.206745.CDS.3294

18. uridine kinase (UTP:Uridine) (URIK4)
   Uridine + UTP → H+ + UDP + UMP  (cytosol)
   Genes: g.206745.CDS.3294

19. uridine kinase (dCTP:Uridine) (URIK5)
   dCTP + Uridine → dCDP + H+ + UMP  (cytosol)
   Genes: g.206745.CDS.3294

20. uridine kinase (dUTP:Uridine) (URIK6)
   dUTP + Uridine → dUDP + H+ + UMP  (cytosol)
   Genes: g.206745.CDS.3294

21. uridine kinase (dATP:Uridine) (URIK7)
   dATP + Uridine → dADP + H+ + UMP  (cytosol)
   Genes: g.206745.CDS.3294

22. uridine kinase (dGTP:Uridine) (URIK8)
   dGTP + Uridine → dGDP + H+ + UMP  (cytosol)
   Genes: g.206745.CDS.3294

23. uridine kinase (dTTP:Uridine) (URIK9)
   dTTP + Uridine → dTDP + H+ + UMP  (cytosol)
   Genes: g.206745.CDS.3294

24. yUMP synthetase (YUMPS)
   alpha-D-Ribose 5-phosphate + uracil ⇌ H2O + Pseudouridine 5-phosphate  (cytosol)
   Genes: (g.206745.CDS.1848 and g.206745.CDS.695) or (g.206745.CDS.3758 and unknown genes and g.206745.CDS.1482 and g.206745.CDS.2171 and unknown gene)

Genes: 1051501.3.peg.2984, 1051501.3.peg.2455, 1051501.3.peg.2456, 1051501.3.peg.2986, 1051501.3.peg.2987, 1051501.3.peg.824, 1051501.3.peg.2988, 1051501.3.peg.2989, 1051501.3.peg.2985, 1051501.3.peg.2990, 1051501.3.peg.2991, g.206745.CDS.3294, g.206745.CDS.1848, g.206745.CDS.695, g.206745.CDS.3758, g.206745.CDS.1482, g.206745.CDS.2171